One subsystem of SRR9222047.asm1 (Gibbons-Lab/2021_microbiome_course_data), a genome-scale metabolic model of an organism or community that the file does not name: 17 reactions and 18 genes.
The model file names no subsystems; reactions are grouped by the subsystem or pathway that their identifiers have in BiGG, VMH, KEGG or MetaCyc, so a group may be only a fragment of its pathway.

reaction | equation | compartment | EC | gene rule | PMID
Aspartate kinase | L-Aspartate + ATP ⇌ 4-Phospho-L-aspartate + ADP | cytosol | 2.7.2.4 | k141_15_5 or k141_35_100 or k141_35_7 | -
Aspartate-semialdehyde dehydrogenase | L-Aspartate 4-semialdehyde + NADP+ + Phosphate ⇌ 4-Phospho-L-aspartate + H+ + NADPH | cytosol | 1.2.1.11 | k141_44_43 | -
L-allo-threonine dehydrogenase | L-Allo-threonine + NADP+ ⇌ L-2-Amino-3-oxobutanoate + H+ + NADPH | cytosol | 1.1.1.381 | k141_35_361 | -
L-2-amino-3-oxobutanoate decarboxylation (spontaneous) | L-2-Amino-3-oxobutanoate + H+ → Aminoacetone + CO2 | cytosol | 1.1.1.381 | none (spontaneous) | -
Aminopropanol dehydrogenase reversible | Aminoacetone + H+ + NADH ⇌ 1-Aminopropan-2-ol + NAD+ | cytosol | 1.1.1.75, 2.3.1.37 | k141_0_74 | -
Homoserine dehydrogenase (NADPH) | L-Homoserine + NADP+ ⇌ L-Aspartate 4-semialdehyde + H+ + NADPH | cytosol | 1.1.1.3 | k141_35_100 or k141_35_7 | -
Dihydrodipicolinate synthase | L-Aspartate 4-semialdehyde + Pyruvate → 2,3-Dihydrodipicolinate + 2 H2O + H+ | cytosol | - | k141_44_42 | -
Dihydrodipicolinate reductase (NADPH) | 2,3-Dihydrodipicolinate + H+ + NADPH → NADP+ + 2,3,4,5-Tetrahydrodipicolinate | cytosol | 1.3.1.26 | k141_35_40 | -
Tetrahydrodipicolinate succinylase | H2O + Succinyl-CoA + 2,3,4,5-Tetrahydrodipicolinate → CoA + N-Succinyl-2-L-amino-6-oxoheptanedioate | cytosol | 2.3.1.117 | k141_25_34 | -
Succinyldiaminopimelate transaminase | 2-Oxoglutarate + N-Succinyl-LL-2,6-diaminoheptanedioate ⇌ L-Glutamate + N-Succinyl-2-L-amino-6-oxoheptanedioate | cytosol | 2.6.1.17 | k141_13_103 or k141_14_5 or k141_35_94 or k141_35_98 | -
Homoserine kinase | ATP + L-Homoserine → ADP + H+ + O-Phospho-L-homoserine | cytosol | 2.7.1.39 | k141_35_101 | -
Threonine synthase | H2O + O-Phospho-L-homoserine → Phosphate + L-Threonine | cytosol | 4.2.3.1 | k141_25_75 | -
Threonine aldolase | L-Threonine → Acetaldehyde + Glycine | cytosol | 4.1.2.48, 4.1.2.5 | k141_44_11 | -
Succinyl-diaminopimelate desuccinylase | H2O + N-Succinyl-LL-2,6-diaminoheptanedioate → LL-2,6-Diaminoheptanedioate + Succinate | cytosol | 3.5.1.18 | k141_43_33 | -
Diaminopimelate epimerase | LL-2,6-Diaminoheptanedioate ⇌ Meso-2,6-Diaminoheptanedioate | cytosol | 5.1.1.7 | - | -
Diaminopimelate decarboxylase | Meso-2,6-Diaminoheptanedioate + H+ → CO2 + L-Lysine | cytosol | 4.1.1.20 | k141_49_98 | -
L-allo-Threonine Aldolase | L-Allo-threonine → Acetaldehyde + Glycine | cytosol | - | k141_44_11 | -

Subsystem: Threonine and Lysine Metabolism